Pentose and glucuronate interconversions in an organism or community that the file does not name
Subsystem of bin37.mdl (vicru93/Community-scale-metabolic-modelling-in-AD), a genome-scale metabolic model of an organism or community that the file does not name. It holds 4 reactions and 6 genes.
The model file names no subsystems; reactions are grouped by the subsystem or pathway that their identifiers have in BiGG, VMH, KEGG or MetaCyc, so a group may be only a fragment of its pathway.

1. ATP:D-ribulose 5-phosphotransferase, EC 2.7.1.16, 2.7.1.47
   ATP + D-Ribulose -> ADP + H+ + D-Ribulose5-phosphate  (cytosol)
   Genes: bin37.fa_assembly.RAST.CDS.2820 and bin37.fa_assembly.RAST.CDS.2820_mRNA

2. UTP:alpha-D-glucose-1-phosphate uridylyltransferase, EC 2.7.7.9
   UTP + Glucose-1-phosphate -> PPi + UDP-glucose  (cytosol)
   Genes: bin37.fa_assembly.RAST.CDS.2319 and bin37.fa_assembly.RAST.CDS.2319_mRNA

3. UDP-glucose:NAD+ 6-oxidoreductase, EC 1.1.1.22
   H2O + 2 NAD + UDP-glucose <-> 2 NADH + 3 H+ + UDPglucuronate  (cytosol)
   Genes: bin37.fa_assembly.RAST.CDS.2320 and bin37.fa_assembly.RAST.CDS.2320_mRNA

4. ATP:L-ribulose 5-phosphotransferase, EC 2.7.1.16
   ATP + L-Ribulose -> ADP + H+ + L-ribulose-5-phosphate  (cytosol)
   Genes: bin37.fa_assembly.RAST.CDS.2820 and bin37.fa_assembly.RAST.CDS.2820_mRNA